Lactobacillus gasseri ATCC 33323 (idlip/cg-pipeline): Bile acid metabolism
Organism: Lactobacillus gasseri ATCC 33323 = JCM 1131
4 reactions and 2 genes.

- glycochenodeoxycholate + H2O -> chenodeoxycholate + Glycine + H+ in the extracellular. Glycochenodeoxycholate hydrolysis by bile salt hydrolase (EC 3.5.1.24), encoded by 324831.13.peg.53 or 324831.13.peg.942.
- glycocholate + H2O -> Cholate + Glycine + H+ in the extracellular. Glycocholate hydrolysis by bile salt hydrolase (EC 3.5.1.24), encoded by 324831.13.peg.53 or 324831.13.peg.942.
- H2O + taurochenodeoxycholate -> chenodeoxycholate + H+ + Taurine in the extracellular. Taurochenodeoxycholate hydrolysis by bile salt hydrolase (EC 3.5.1.24, EC 3.5.1.74), encoded by 324831.13.peg.53 or 324831.13.peg.942.
- H2O + taurocholate -> Cholate + H+ + Taurine in the extracellular. Taurocholate hydrolysis by bile salt hydrolase (EC 3.5.1.24), encoded by 324831.13.peg.53 or 324831.13.peg.942.

Genes: 324831.13.peg.53, 324831.13.peg.942